phospholipid biosynthesis (CL(19:0cycv8c/10:0(3-OH)/19:0cycv8c/10:0(3-OH))) (PW001991)

Organism: Escherichia coli K-12 MG1655
Source: ECMDB

Reactions of these enzymes among the pathway's metabolites:
1. Dihydroxyacetone phosphate + Hydrogen Ion + NADPH => NADP + Glycerol 3-phosphate; enzyme: Glycerol-3-phosphate dehydrogenase [NAD(P)+] (gpsA)

Proteins:
1-acyl-sn-glycerol-3-phosphate acyltransferase (plsC, b3018, P26647); Acyl carrier protein (acpP, b1094, P0A6A8); CDP-diacylglycerol--glycerol-3-phosphate 3-phosphatidyltransferase (pgsA, b1912, P0ABF8); Cardiolipin synthase (cls, b1249, P0A6H8); Glycerol-3-phosphate acyltransferase (plsB, b4041, P0A7A7); Glycerol-3-phosphate dehydrogenase [NAD(P)+] (gpsA, b3608, P0A6S7); Phosphatidate cytidylyltransferase (cdsA, b0175, P0ABG1); Phosphatidylglycerophosphatase A (pgpA, b0418, P18200); Phosphatidylglycerophosphatase B (pgpB, b1278, P0A924); Putative cardiolipin synthase ybhO (ybhO, b0789, P0AA84)

Metabolites:
CDP-DG(19:0cycv8c/10:0(3-OH)); CL(19:0cycv8c/10:0(3-OH)/19:0cycv8c/10:0(3-OH)); Coenzyme A; Cytidine monophosphate; Cytidine triphosphate; DG(19:0cycv8c/10:0(3-OH)/0:0); DG(19:1(9Z)/18:1(9Z)/0:0); Dihydroxyacetone phosphate; Glycerol; Glycerol 3-phosphate; Hydrogen ion; LPA(18:1(9Z)/0:0); NADP; NADPH; Octadecenoyl-CoA (N-C18:1CoA); PG(19:0cycv8c/10:0(3-OH)); PGP(19:0cycv8c/10:0(3-OH)); Phosphate; Pyrophosphate; Stearoyl-CoA; Water